1196172.3 (emmamglass/PATHGENN): Reactions with no subsystem
Organism: Listeria monocytogenes serotype 4b str. 02-1289
100 reactions and 147 genes.
Gene identifiers with a prefix, such as bsym:CIT39_26695, appear to be sequence matches in KEGG and can belong to other species.

- Adenylylselenate + ATP <-> 3'-Phosphoadenylylselenate + ADP + H+ in the cytosol. ATP:adenylylsulfate 3'-phosphotransferase (EC 2.7.1.25), encoded by bsym:CIT39_26695 or nio:NITINOP_1277 or fer:FNB15_04195 or dvn:HQ394_03370 or pmob:HG718_01310 or bsk:BCA52141_I1379.
- cellobiose 6-phoshate + H2O <-> beta-D-Glucose + beta-D-Glucose 6-phosphate in the cytosol. 6-Phospho-Beta-D-Glucosyl-(1->4)-D-Glucose 6-Phosphoglucohydrolase (EC 3.2.1.86), encoded by lmf:LMOf2365_0603 or lmo:lmo0536 or sof:NCTC11214_02786 or lmf:LMOf2365_2761 or lmf:LMOf2365_0337 or lmog:BN389_05590 or lmf:LMOf2365_2751 or lmoe:BN418_0341 or lmf:LMOf2365_0939 or lmf:LMOf2365_0277 or lmf:LMOf2365_0021 or lmf:LMOf2365_0291.
- Fructoselysine 6-phosphate + H2O <-> D-Lysine + beta-D-Glucose 6-phosphate in the cytosol. R08125 (EC 3.5.-.-), encoded by alf:CFBP5473_24040.
- 2 GTP <-> cdiGMP + 2 PPi + 2 H+ in the cytosol. Pled (EC 2.7.7.65), encoded by mmaz:MmTuc01_3093 or asoc:CB4_03438 or pep:AQ505_20000 or phl:KKY_1610 or rpod:E0E05_07375 or gba:J421_2715 or geb:GM18_3068 or pca:Pcar_1042 or gpi:GPICK_00345 or arp:NIES39_C01090 or noh:G5V57_28515 or mbu:Mbur_1899.
- H2O + cdiGMP <-> 5'-Phosphoguanylyl(3'->5')guanosine + H+ in the cytosol. Phosphodiesterase (Misleading) (EC 3.1.4.52), encoded by setc:CFSAN001921_24510 or zdf:AN401_00140 or salh:HMF8227_02526 or ecp:ECP_2965.
- Monocarboxylic acid amide + H2O <-> Carboxylic acid + NH3 in the cytosol. Monocarboxylic acid amide amidohydrolase (EC 3.5.1.4), encoded by lagg:B0E33_10030 or lmf:LMOf2365_2576 or fbt:D770_25305 or lmf:LMOf2365_0866.
- 3-Oxo-2-methylpropanoate + NAD + CoA <-> Propionyl-CoA + NADH + CO2 in the cytosol. 2-Methyl-3-oxopropanoate:NAD+ oxidoreductase (CoA-propanoylating) (EC 1.2.1.27), encoded by lmf:LMOf2365_0395.
- N-Acetylmuramoyl-Ala + H2O <-> N-Acetyl-D-muramoate + L-Alanine in the cytosol. N-Acetylmuramoyl-Ala amidohydrolase (EC 3.5.1.28), encoded by ssr:SALIVB_1124 or bmyo:BG05_4820 or aun:AWM73_00700 or btf:YBT020_15410 or non:NOS3756_29020 or lmf:LMOf2365_1540 or scp:HMPREF0833_11374 or lin:lin2374 or meku:HUW50_11945 or lmf:LMOf2365_0147 or carc:NY10_944 or roc:HF520_02550 or lmo:lmo2558 or bmq:BMQ_3195 or vac:E4Z98_09110 or micg:GJV80_20440 or cdj:BFC22_03470.
- 0.5 L-Alanine + 0.25 L-Arginine + 0.5 L-Asparagine + 0.5 L-Aspartate + 0.05 L-Cysteine + 0.25 L-Glutamine + 0.5 L-Glutamate + 0.5 Glycine + 0.05 L-Histidine + 0.5 L-Isoleucine + 0.5 L-Leucine + 0.5 L-Lysine + 0.25 L-Methionine + 0.5 L-Phenylalanine + 0.25 L-Proline + 0.5 L-Serine + 0.5 L-Threonine + 0.05 L-Tryptophan + 0.25 L-Tyrosine + 0.5 L-Valine + H2O + 20 ATP -> Protein biosynthesis + 20 ADP + 20 Phosphate in the cytosol. Protein biosynthesis, no gene assigned.
- 0.4 Protein biosynthesis + 0.15 RNA transcription + 0.05 DNA replication + 0.05 Lipid + 0.2 Cell Wall polymer + 0.2 Cofactor Pool + 20 H2O + 20 ATP -> Biomass + 20 ADP + 20 Phosphate in the cytosol. Biomass Reaction, no gene assigned.
- H2O2 + Methanol -> Formaldehyde + 2 H2O in the cytosol. Methanol Hydrogen Peroxide Oxidoreductase (EC 1.11.1.21, 1.11.1.6, 1.11.1.7), encoded by lmc:Lm4b_02761 or rsa:RSal33209_0845.
- 2 Menaquinol + O2 <-> 2 mql7 + 2 H2O in the cytosol. menaquinol:O2 oxidoreductase (H+-transporting) (EC 1.10.3.12), encoded by lmf:LMOf2365_0019 or lmf:LMOf2365_0018 or lmt:LMRG_02443 or lmf:LMOf2365_0016.
- L-2-Amino-4-(hydroxymethylphosphinyl)butanoate + Acetyl-CoA <-> N-Acetylphinothricin + CoA + H+ in the cytosol. acetyl-CoA:phosphinothricin N-acetyltransferase (EC 2.3.1.183), encoded by saly:E8E00_06170.
- Cobalt-precorrin 6B + 2 S-Adenosyl-L-methionine <-> Cobalt-precorrin 8 + CO2 + 2 S-Adenosyl-homocysteine + H+ in the cytosol. precorrin-6Y C5,15-methyltransferase (decarboxylating) (EC 2.1.1.132), encoded by lmf:LMOf2365_1204 or lmf:LMOf2365_1205.
- D-Glucuronyl-N-acetyl-1,3-beta-D-galactosaminylproteoglycan + UDP-N-acetyl-D-galactosamine <-> N-Acetyl-beta-D-galactosaminyl-1,4-beta-D-glucuronyl-N-acetyl-1,3- beta-D-galactosaminylproteoglycan + UDP in the cytosol. Udp-N-Acetyl-D-Galactosamine:D-Glucuronyl-N-Acetyl-1,3-Beta-D-Galactosaminylproteoglycan Beta-1,4-N-Acetylgalactosaminyltransferase (EC 2.4.1.175), encoded by this:HZT40_01845.
- N-Acetyl-beta-D-galactosaminyl-(1->4)-beta-D- glucuronosylproteoglycan + UDPglucuronate <-> beta-D-Glucuronosyl-(1->3)-N-acetyl-beta-D-galactosaminyl-(1->4)- beta-D-glucuronosylproteoglycan + UDP in the cytosol. Alpha-D-Glucuronate:N-Acetyl-Beta-D-Galactosaminyl-(1->4)-Beta-D-Glucuronosyl-Proteoglycan 3-Beta-Glucuronosyltransferase (EC 2.4.1.226), encoded by this:HZT40_01845.
- O2 + 4 H+ + 4 Cytochrome c2+ <-> 2 H2O + 4 Cytochrome c3+ in the cytosol. Cytochrome C Oxidase (EC 1.7.2.1, 1.9.3.1), encoded by hhy:Halhy_4875 or dex:HWD60_17585.
- Cyanoglycoside + H2O <-> Cyanohydrin + D-Glucose in the cytosol. Cyanoglycoside glucohydrolase (EC 3.2.1.21), encoded by lmf:LMOf2365_0388 or noa:BKM31_32915 or lmf:LMOf2365_1753 or lmf:LMOf2365_2772 or now:GBF35_11770.
- H2S2O3 + O-Acetyl-L-serine + trdrd <-> Sulfite + Acetate + H+ + L-Cysteine + trdox in the cytosol. O3-Acetyl-L-serine acetate-lyase (adding hydrogen sulfide) (EC 2.5.1.47, 2.5.1.49), encoded by lmf:LMOf2365_0234 or lmf:LMOf2365_0624 or tpi:TREPR_0229.
- 3 H2O + NADP + H2S <-> NADPH + 5 H+ + Sulfite in the cytosol. Hydrogen Sulfide Nadp Oxidoreductase, encoded by rpc:RPC_0660 or vni:VIBNI_B0047.
- L-Cysteine + O-Succinyl-L-homoserine -> Cystathionine + Succinate + H+ in the cytosol. O-Succinylhomoserine (Thiol)-Lyase (EC 2.5.1.48), encoded by lmf:LMOf2365_1704.
- ATP + L-Tyrosine + L-Cysteine + 1-deoxy-D-xylulose5-phosphate -> 4-Hydroxy-benzylalcohol + H2O + CO2 + PPi + AMP + L-Alanine + 2 H+ + 4-Methyl-5--2-phosphoethyl-thiazole in the cytosol. thiazole phosphate synthesis, no gene assigned.
- NAD + 4-Hydroxy-benzylalcohol -> p-Hydroxybenzaldehyde + NADH + H+ in the cytosol. 4-hydroxy-benzyl-alcohol dehydrogenase, no gene assigned.
- 2-Dehydro-D-galactonate + NADP <-> 2,5-diketo-D-gluconate + NADPH + H+ in the cytosol. 2-dehydro-L-idonate:NADP+ 5-oxidoreductase (EC 1.1.1.274), encoded by sbh:SBI_02740 or aori:SD37_31385 or nsl:BOX37_03250 or lmc:Lm4b_02559.
- Vitamin K + NADH + H+ <-> Reduced Vitamin K + NAD in the cytosol. NADH:(quinone-acceptor) oxidoreductase (EC 1.6.5.2), encoded by dgi:Desgi_2643 or lmf:LMOf2365_1816 or lmf:LMOf2365_0474 or cpip:CJF12_05165.
- 5beta-Cholestane-3alpha,7alpha,26-triol + NAD <-> 3alpha,7alpha-Dihydroxy-5beta-cholestan-26-al + NADH + H+ in the cytosol. rxn03282 (EC 1.1.1.1), encoded by reh:H16_B1699 or btw:BF38_4662.
- D-Glc-beta-(1->4)-Glc-alpha-1-diphospho-ditrans,octacis-undecaprenol + GDP-mannose <-> D-Man-alpha-(1->3)-D-Glc-beta-(1->4)-D-Glc-alpha-1-diphospho-ditrans,octacis-undecaprenol + GDP in the cytosol. GDP-mannose:D-Glc-beta-(1->4)-Glc-alpha-1-diphospho-ditrans,octacis-undecaprenol 3-alpha-mannosyltransferase (EC 2.4.1.252), encoded by fes:HER31_17020.
- CTP + tRNA with a 3' cytidine <-> tRNA with a 3' CC + PPi + H+ in the cytosol. CTP:tRNA cytidylyltransferase (EC 2.7.7.72), encoded by hmo:HM1_1881 or lmf:LMOf2365_1934 or lhg:JMUB5056_1365 or cni:Calni_0967.
- tRNA with a 3' CC + ATP <-> tRNA with a 3' CCA end + PPi + H+ in the cytosol. ATP:tRNA adenylyltransferase (EC 2.7.7.72), encoded by hmo:HM1_1881 or lmf:LMOf2365_1934 or lhg:JMUB5056_1365 or cni:Calni_0967.
- S-(3-Methylbutanoyl)-dihydrolipoamide + CoA <-> Isovaleryl-CoA + Dihydrolipoamide in the cytosol. Dihydrolipoyllysine-Residue (2-Methylpropanoyl)Transferase, Isovaleryl-Coa Forming (EC 2.3.1.168), encoded by lmf:LMOf2365_1391.
- S-(2-Methylbutanoyl)-dihydrolipoamide + CoA <-> 2-Methylbutyryl-CoA + Dihydrolipoamide in the cytosol. Dihydrolipoyllysine-Residue (2-Methylpropanoyl)Transferase, 2-Methylbutanoyl-Coa Forming (EC 2.3.1.168), encoded by lmf:LMOf2365_1391.
- NAD + Dihydrolipoamide <-> NADH + H+ + Lipoamide in the cytosol. Dihydrolipoamide Dehydrogenase (EC 1.8.1.4), encoded by lmoe:BN418_1273 or lmf:LMOf2365_1388.
- Lipoamide + Pyruvate + H+ -> CO2 + S-Acetyldihydrolipoamide in the cytosol. PYRUVATEDECARB-RXN (EC 1.2.4.1), encoded by lmoq:LM6179_1372 or lmf:LMOf2365_1073.
- H+ + 3-Methyl-2-oxobutanoate + Lipoamide -> CO2 + S-(2-Methylpropionyl)-dihydrolipoamide in the cytosol. 3-Methyl-2-Oxobutanoate:Lipoamide Oxidoreductase(Decarboxylating And Acceptor-2-Methylpropanoylating) (EC 1.2.4.4), encoded by lmf:LMOf2365_1390 or sta:STHERM_c19760 or lmf:LMOf2365_1389.
- 2-Oxo-3-methylvalerate + H+ + Lipoamide <-> CO2 + S-(2-Methylbutanoyl)-dihydrolipoamide in the cytosol. 2-oxoisovalerate dehydrogenase, putative / 3-methyl-2-oxobutanoate dehydrogenase, putative / branched-chain alpha-keto acid dehydrogenase E1 alpha subunit, putative (EC 1.2.4.4), encoded by lmf:LMOf2365_1390 or sta:STHERM_c19760 or lmf:LMOf2365_1389.
- dTDPglucose <-> dTDP-galactose in the cytosol. dTDPglucose 4-epimerase (EC 5.1.3.2), encoded by nin:NADRNF5_2114 or lmf:LMOf2365_2450 or tah:SU86_006860.
- Citrate <-> Isocitrate in the cytosol. Aconitate Hydratase, Glyoxysome (EC 4.2.1.3), encoded by lmf:LMOf2365_1662.
- H2O + 2 NAD + L-Histidinol <-> 2 NADH + 3 H+ + L-Histidine in the cytosol. Histidinol dehydrogenase (EC 1.1.1.23), encoded by lmf:LMOf2365_0596.
- L-Serine + Selenohomocysteine <-> H2O + Selenocystathionine in the cytosol. L-Serine hydro-lyase (adding homocysteine) (EC 4.2.1.22), encoded by pbf:CFX0092_A0187.
- 2-Inosose -> D-2,3-Diketo 4-deoxy-epi-inositol + H2O in the cytosol. R05659, encoded by aalg:AREALGSMS7_04003 or aua:M673_18910 or eav:EH197_20120.
- ATP + N-Acetyl-beta-D-glucosamine <-> 2-acetamido-2-deoxy-1-O-phosphonato-alpha-D-glucopyranose + ADP + H+ in the cytosol. ATP:N-acetyl-D-glucosamine 1-phosphotransferase (EC 2.7.1.162), encoded by mro:MROS_1678 or cgrn:4412665_01849.
- 1,2-Diacyl-3-O-(alpha-D-glucopyranosyl)-sn-glycerol + UDP-glucose <-> Glcalpha1->2Glcalpha1->3acyl2Gro + UDP in the cytosol. Udp-Glucose:1,2-Diacyl-3-O-(Alpha-D-Glucopyranosyl)-Sn-Glycerol (1->2) Glucosyltransferase (EC 2.4.1.208), encoded by str:Sterm_3633.
- Adenosine 3-5-bisphosphate + H2O -> Phosphate + AMP in the cytosol. 3'(2'),5'-BISPHOSPHATE-NUCLEOTIDASE-RXN (EC 3.1.3.7), encoded by lmf:LMOf2365_1597 or mrb:Mrub_0480 or dal:Dalk_2742.
- 2-Hydroxyethyl-ThPP + Pyruvate <-> (2S)-2-hydroxy-2-methyl-3-oxobutanoate + TPP in the cytosol. (S)-2-Acetolactate pyruvate-lyase (carboxylating) (EC 2.2.1.6), encoded by lmo:lmo1985 or lmf:LMOf2365_2007 or lmf:LMOf2365_2030.
- 2-Oxobutyrate + 2-Hydroxyethyl-ThPP <-> 2-Aceto-2-hydroxybutanoate + TPP in the cytosol. (S)-2-Aceto-2-hydroxybutanoate pyruvate-lyase (carboxylating) (EC 2.2.1.6), encoded by lmo:lmo1985 or lmf:LMOf2365_2007 or lmf:LMOf2365_2030.
- Pyruvate + 2-Hydroxyethyl-ThPP <-> TPP + ALCTT in the cytosol. 2-Acetolactate pyruvate-lyase (carboxylating) (EC 2.2.1.6), encoded by lmo:lmo1985 or lmf:LMOf2365_2007 or lmf:LMOf2365_2030.
- Acyl-[acyl-carrier protein] + NADP <-> trans-2,3-Dehydroacyl-[acyl-carrier protein] + NADPH + H+ in the cytosol. 1.3.1.10-RXN (EC 1.3.1.104, 1.3.1.39), encoded by lmf:LMOf2365_1712 or lmoe:BN418_1176.
- Selenomethionine + H2O + ATP <-> Se-Adenosylselenomethionine + Phosphate + PPi + H+ in the cytosol. Atp:L-Selenomethione S-Adenosyltransferase (EC 2.5.1.6), encoded by lmf:LMOf2365_1688.
- Glycodeoxycholate + H2O <-> Deoxycholate + Glycine in the cytosol. Glycodeoxycholate amidohydrolase (EC 3.5.1.24), encoded by lmog:BN389_20960.
- Taurodeoxycholate + H2O <-> Taurine + Deoxycholate in the cytosol. Taurodeoxycholate amidohydrolase (EC 3.5.1.24), encoded by lmog:BN389_20960.
- Base Q + tRNA guanine <-> tRNA queuine + Guanine in the cytosol. tRNA-guanine:queuine tRNA-ribosyltransferase (EC 2.4.2.29), encoded by lmo:lmo1530 or psf:PSE_3210.
- NADP + 6-O-phosphonato-alpha-D-glucopyranose <-> NADPH + H+ + 6-phospho-D-glucono-1-5-lactone in the cytosol. Glucose 6-Phosphate Dehydrogenase (G6P-A) (EC 1.1.1.49), encoded by lmf:LMOf2365_2002.
- H2O + 1,3-Bisphospho-D-glycerate -> Phosphate + H+ + 3-Phosphoglycerate in the cytosol. Acylphosphatase (EC 3.6.1.7), encoded by lmo:lmo1381.
- tRNA uridine + C15812 + ATP <-> tRNA containing s2U + C15811 + PPi + AMP in the cytosol. [enzyme]-S-sulfanylcysteine:tRNA-uridine sulfurtransferase(ATP-hydrolysing) (EC 2.8.1.4), encoded by lmf:LMOf2365_1531.
- kdo2-lipid a + Undecaprenyl phosphate alpha-L-Ara4N <-> alpha-Kdo-(2->4)-alpha-Kdo-(2->6)-[4-P-L-Ara4N]-lipid A + (2Z,6Z,10Z,14Z,18Z,22Z,26Z,30Z,34E,38E)-3,7,11,15,19,23,27,31,35,39,43-undecamethyltetratetraconta-2,6,10,14,18,22,26,30,34,38,42-undecaen-1-yl phosphate in the cytosol. 4-amino-4-deoxy-alpha-L-arabinopyranosyl ditrans,octacis-undecaprenyl phosphate:KDO2-lipid A 4-amino-4-deoxy-alpha-L-arabinopyranosyltransferase (EC 2.4.2.43), encoded by hhc:M911_14950.
- Lipid IV(A) + Undecaprenyl phosphate alpha-L-Ara4N <-> Lipid IIA + (2Z,6Z,10Z,14Z,18Z,22Z,26Z,30Z,34E,38E)-3,7,11,15,19,23,27,31,35,39,43-undecamethyltetratetraconta-2,6,10,14,18,22,26,30,34,38,42-undecaen-1-yl phosphate in the cytosol. Undecaprenyl Phosphate-Alpha-L-Ara4N Transferase (EC 2.4.2.43), encoded by hhc:M911_14950.
- kdo2-lipid iva + Undecaprenyl phosphate alpha-L-Ara4N <-> 4'-alpha-L-Ara4N-alpha-KDO-(2->4)-alpha-KDO-(2->6)-lipid IVA + (2Z,6Z,10Z,14Z,18Z,22Z,26Z,30Z,34E,38E)-3,7,11,15,19,23,27,31,35,39,43-undecamethyltetratetraconta-2,6,10,14,18,22,26,30,34,38,42-undecaen-1-yl phosphate in the cytosol. Undecaprenyl Phosphate-Alpha-L-Ara4N Transferase (EC 2.4.2.43), encoded by hhc:M911_14950.
- NADH + H+ + Oxidized glutathione <-> NAD + 2 GSH in the cytosol. glutathione-disulfide reductase (EC 1.8.1.7), encoded by lmf:LMOf2365_1452 or lmf:LMOf2365_0928.
- Dehydroferreirin + NADPH + 2 H+ <-> Ferreirin + NADP in the cytosol. ferreirin:NADP+ oxidoreductase (EC 1.3.1.45), encoded by vni:VIBNI_A1944.
- Purine + Ribose 1-phosphate -> Nebularine + Phosphate in the cytosol. Purine-Nucleoside:Phosphate Ribosyltransferase (EC 2.4.2.1), encoded by lmf:LMOf2365_1983 or lmo:lmo1856.
- NAD + 4-(Phosphonooxy)-threonine -> NADH + CO2 + 3-Amino-2-oxopropyl phosphate in the cytosol. 4-(phosphonooxy)threonine:NAD oxidoreductase (EC 1.1.1.262), encoded by rhj:HZY79_12550.
- N-Acyl-L-homoserine lactone + H2O <-> N-Acyl-L-homoserine + H+ in the cytosol. N-acyl-L-homoserine-lactone lactonohydrolase (EC 3.1.1.81), encoded by gac:GACE_1504.
- H+ + 5 PRPP + 3 Quinolinate -> 13 CO + 6 PPi + 3 Nicotinate ribonucleotide in the cytosol. Nicotinate Nucleotide Pyrophosphate Phosphoribosyltransferase Carboxylating, encoded by lmf:LMOf2365_2049.
- 14 Farnesylfarnesylgeraniol + 37 1-4-Dihydroxy-2-naphthoate <-> 27 CO2 + 14 PPi + 135 H+ + 47 2dmmq7 in the cytosol. R05617_c, encoded by cml:BN424_3470 or lmo:lmo1677.
- Neurosporene + H2 -> zeta-Carotene in the cytosol. Zeta Carotene Hydrogen Donor Oxygen Oxidoreductase, encoded by lmp:MUO_05275.
- ATP + D-Fructose <-> ADP + H+ + D-fructose-6-phosphate in the cytosol. Fructokinase (EC 2.7.1.1, 2.7.1.4), encoded by lmf:LMOf2365_0829.
- D-Mannose1-phosphate + ALPHA-D-GLUCOSE -> (Glc)1 (Man)1 + Phosphate in the cytosol. 4-O-beta-D-mannopyranosyl-D-glucopyranose:phosphate alpha-D-mannosyltransferase (EC 2.4.1.281), encoded by ahk:NCTC10172_01382.
- dATP + 0.5 dCTP + TTP + 0.5 dGTP + 4 ATP + H2O -> DNA replication + 4 ADP + 4 Phosphate + PPi in the cytosol. DNA replication, no gene assigned.
- N-Acetyl-beta-D-mannosaminyl-1,4-N-acetyl-D- glucosaminyldiphosphoundecaprenol + CDPglycerol -> Teichoic acid + CMP in the cytosol. Teichoic acid biosynthesis, no gene assigned.
- 1.5 generic peptidoglycan (mass) + 0.05 Teichoic acid -> Cell Wall polymer in the cytosol. Gram positive cell wall biosynthesis, no gene assigned.
- H+ + Glycerol-3-phosphate + Palmitoyl-CoA -> CoA + 1-hexadecanoyl-sn-glycerol 3-phosphate in the cytosol. Glycerol-3-Phosphate: Acyl-Coa Acyltransferase (16:0) (EC 2.3.1.15), no gene assigned.
- 1-hexadecanoyl-sn-glycerol 3-phosphate + Palmitoyl-CoA -> 1,2-dihexadecanoyl-sn-glycerol 3-phosphate + CoA in the cytosol. palmitoyl-1-acylglycerol-3-phosphate O-acyltransferase (EC 2.3.1.51), no gene assigned.
- CTP + 1,2-dihexadecanoyl-sn-glycerol 3-phosphate -> PPi + H+ + CDP-1,2-dihexadecanoylglycerol in the cytosol. CDP-diacylglycerol synthetase (n-C16:0) (EC 2.7.7.41), no gene assigned.
- CDP-1,2-dihexadecanoylglycerol + Glycerol-3-phosphate -> CMP + Phosphatidylglycerophosphate dihexadecanoyl in the cytosol. Phosphatidylglycerol synthase (n-C16:0) (EC 2.7.8.5), no gene assigned.
- 0.005 Phosphatidylglycerophosphate dihexadecanoyl + 0.005 Phosphatidylglycerol dioctadecanoyl + 0.005 Diglucosyl-1,2 dipalmitoylglycerol + 0.005 Diglucosyl-1,2 dimyristoylglycerol + 0.005 Monoglucosyl-1,2 dipalmitoylglycerol + 0.005 Monoglucosyl-1,2 dimyristoylglycerol + 0.005 Phosphatidylglycerophosphate ditetradecanoyl -> Lipid in the cytosol. Lipid composition, no gene assigned.
- H2O + 1,2-dihexadecanoyl-sn-glycerol 3-phosphate -> Phosphate + H+ + 1,2-Diacyl-sn-glycerol dihexadecanoyl in the cytosol. Phosphatidate phosphatase (n-C16:0) (EC 3.1.3.4), no gene assigned.
- 1,2-Diacyl-sn-glycerol dihexadecanoyl + UDP-glucose -> UDP + Monoglucosyl-1,2 dipalmitoylglycerol in the cytosol. palmitoyl-UDP-glucosyltransferase (monoglucosyl), no gene assigned.
- UDP-glucose + Monoglucosyl-1,2 dipalmitoylglycerol -> UDP + Diglucosyl-1,2 dipalmitoylglycerol in the cytosol. palmitoyl-UDP-glucosyltransferase (diglucosyl), no gene assigned.
- 0.5 CTP + 0.5 UTP + 2 ATP + 0.5 GTP + H2O -> RNA transcription + 2 ADP + 2 Phosphate + PPi in the cytosol. RNA transcription, no gene assigned.
- 3 H2O + 3 NADPH + Selenide -> 3 NADP + 10 H+ + Selenite in the cytosol. Hydrogen selenide:NADP+ oxidoreductase (EC 1.8.1.2), no gene assigned.
- H+ + Glycerol-3-phosphate + Octadecanoyl-ACP -> ACP + 1-octadecanoyl-sn-glycerol 3-phosphate in the cytosol. glycerol-3-phosphate acyltransferase (C18:0) (EC 2.3.1.15), no gene assigned.
- 1-octadecanoyl-sn-glycerol 3-phosphate + Octadecanoyl-ACP + 2 H+ -> 1,2-dioctadecanoyl-sn-glycerol 3-phosphate + ACP in the cytosol. 1-octadecanoyl-sn-glycerol 3-phosphate O-acyltransferase (n-C18:0) (EC 2.3.1.51), no gene assigned.
- 1,2-dioctadecanoyl-sn-glycerol 3-phosphate + CTP -> CDP-1,2-dioctadecanoylglycerol + PPi + H+ in the cytosol. CDP-diacylglycerol synthetase (n-C18:0) (EC 2.7.7.41), no gene assigned.
- Glycerol-3-phosphate + CDP-1,2-dioctadecanoylglycerol -> Phosphatidylglycerophosphate dioctadecanoyl + CMP in the cytosol. Phosphatidylglycerol synthase (n-C18:0) (EC 2.7.8.5), no gene assigned.
- H2O + Phosphatidylglycerophosphate dioctadecanoyl -> Phosphate + H+ + Phosphatidylglycerol dioctadecanoyl in the cytosol. phosphatidylglycerol phosphate phosphatase (n-C18:0) (EC 3.1.3.27), no gene assigned.
- H2O + (2R)-2-azaniumyl-4-{[(2R)-2-azaniumyl-2-carboxylatoethyl]sulfanyl}butanoate -> L-Cysteine + L-Homoserine in the cytosol. CYSTATHIONASE-RXN, no gene assigned.
- Undecaprenyl-diphospho-N-acetylmuramoyl-(N-acetylglucosamine)-L-alanyl-gamma-D-glutamyl-L-lysyl-D-alanyl-D-alanine + Undecaprenyl-diphospho-N-acetylmuramoyl--N-acetylglucosamine-L-ala-D-glu-meso-2-6-diaminopimeloyl-D-ala-D-ala + 4 ATP + H2O -> generic peptidoglycan (mass) + Bactoprenyl diphosphate + 0.5 D-Alanine + 4 ADP + 4 Phosphate in the cytosol. Peptidoglycan synthesis, no gene assigned.
- 0.005 BIOT + 0.005 PAN + 0.005 Pyridoxol + 0.005 Folate + 0.005 Nicotinamide + 0.005 ABEE + 0.005 Riboflavin + 0.005 Thiamin + 0.005 Co2+ + 0.005 Mn2+ + 0.005 Mg + 0.005 Na+ + 0.005 Ca2+ + 0.005 Fe2+ + 0.005 K+ + 0.005 Cl- + 0.005 Acetyl-CoA + 0.0005 CoA + 0.0005 FAD + 0.005 NAD + 0.005 NADH + 0.005 NADP + 0.005 NADPH + 0.005 ATP + 0.005 ADP + 0.5 Phosphate + 0.005 PPi + 0.005 GTP + 0.005 GDP -> Cofactor Pool in the cytosol. Cofactor Pool, no gene assigned.
- Glycerol-3-phosphate + Myristoyl-ACP -> ACP + 1-tetradecanoyl-sn-glycerol 3-phosphate in the cytosol. glycerol-3-phosphate acyltransferase (C14:0) (EC 2.3.1.15), no gene assigned.
- 1-tetradecanoyl-sn-glycerol 3-phosphate + H+ + Myristoyl-ACP -> 1,2-ditetradecanoyl-sn-glycerol 3-phosphate + ACP in the cytosol. 1-tetradecanoyl-sn-glycerol 3-phosphate O-acyltransferase (n-C14:0) (EC 2.3.1.51), no gene assigned.
- 1,2-ditetradecanoyl-sn-glycerol 3-phosphate + CTP -> PPi + H+ + CDP-1,2-ditetradecanoylglycerol in the cytosol. CDP-diacylglycerol synthetase (n-C14:0) (EC 2.7.7.41), no gene assigned.
- CDP-1,2-ditetradecanoylglycerol + Glycerol-3-phosphate -> Phosphatidylglycerophosphate ditetradecanoyl + CMP in the cytosol. Phosphatidylglycerol synthase (n-C14:0) (EC 2.7.8.5), no gene assigned.
- H2O + 1,2-ditetradecanoyl-sn-glycerol 3-phosphate -> Phosphate + H+ + 1,2-Diacyl-sn-glycerol ditetradecanoyl in the cytosol. Phosphatidate phosphatase (n-C14:0) (EC 3.1.3.4), no gene assigned.
- 1,2-Diacyl-sn-glycerol ditetradecanoyl + UDP-glucose -> UDP + Monoglucosyl-1,2 dimyristoylglycerol in the cytosol. myristoyl-UDP-glucosyltransferase (monoglucosyl), no gene assigned.
- UDP-glucose + Monoglucosyl-1,2 dimyristoylglycerol -> UDP + Diglucosyl-1,2 dimyristoylglycerol in the cytosol. myristoyl-UDP-glucosyltransferase (diglucosyl), no gene assigned.
- H2O + AIR -> 2 Formate + 4 H+ + 4-Amino-5-phosphomethyl-2-methylpyrimidine in the cytosol. 4-amino-2-methyl-5-phosphomethylpyrimidine synthetase, no gene assigned.
- Holo-[carboxylase] + ATP + H2CO3 <-> Carboxybiotin-carboxyl-carrier protein + ADP + Phosphate + H+ in the cytosol. biotin carboxylase (EC 6.3.4.14), encoded by lmf:LMOf2365_1374.
- Acetyl-CoA + Carboxybiotin-carboxyl-carrier protein <-> Malonyl-CoA + Holo-[carboxylase] in the cytosol. Acetyl-Coa Carboxylase (Biotin-Dependent) (EC 6.4.1.2), encoded by lmf:LMOf2365_1595 or lmf:LMOf2365_1594.
- 14 NADPH + Acetyl-CoA + 20 H+ + 7 Malonyl-CoA -> 6 H2O + 14 NADP + 8 CoA + 7 CO2 + Palmitate in the cytosol. B-Ketoacyl Synthetase (Palmitate, N-C16:0), no gene assigned.
- 16 NADPH + Acetyl-CoA + 23 H+ + 8 Malonyl-CoA -> ocdca + 7 H2O + 16 NADP + 9 CoA + 8 CO2 in the cytosol. B-Ketoacyl Synthetase (Octadecanoate), no gene assigned.

Genes: bsym:CIT39_26695, nio:NITINOP_1277, fer:FNB15_04195, dvn:HQ394_03370, pmob:HG718_01310, bsk:BCA52141_I1379, lmf:LMOf2365_0603, lmo:lmo0536, sof:NCTC11214_02786, lmf:LMOf2365_2761, lmf:LMOf2365_0337, lmog:BN389_05590, lmf:LMOf2365_2751, lmoe:BN418_0341, lmf:LMOf2365_0939, lmf:LMOf2365_0277, lmf:LMOf2365_0021, lmf:LMOf2365_0291, mmaz:MmTuc01_3093, asoc:CB4_03438, pep:AQ505_20000, phl:KKY_1610, rpod:E0E05_07375, gba:J421_2715, geb:GM18_3068, pca:Pcar_1042, gpi:GPICK_00345, arp:NIES39_C01090, noh:G5V57_28515, mbu:Mbur_1899, lagg:B0E33_10030, lmf:LMOf2365_2576, fbt:D770_25305, lmf:LMOf2365_0866, lmf:LMOf2365_0395, ssr:SALIVB_1124, bmyo:BG05_4820, aun:AWM73_00700, btf:YBT020_15410, non:NOS3756_29020, lmf:LMOf2365_1540, scp:HMPREF0833_11374, lin:lin2374, meku:HUW50_11945, lmf:LMOf2365_0147, carc:NY10_944, roc:HF520_02550, lmo:lmo2558, bmq:BMQ_3195, vac:E4Z98_09110, micg:GJV80_20440, cdj:BFC22_03470, lmc:Lm4b_02761, rsa:RSal33209_0845, lmf:LMOf2365_0019, lmf:LMOf2365_0018, lmt:LMRG_02443, lmf:LMOf2365_0016, saly:E8E00_06170, lmf:LMOf2365_1204, lmf:LMOf2365_1205, this:HZT40_01845, hhy:Halhy_4875, dex:HWD60_17585, lmf:LMOf2365_0388, noa:BKM31_32915, lmf:LMOf2365_1753, lmf:LMOf2365_2772, now:GBF35_11770, lmf:LMOf2365_0234, lmf:LMOf2365_0624, tpi:TREPR_0229, sbh:SBI_02740, aori:SD37_31385, nsl:BOX37_03250, lmc:Lm4b_02559, dgi:Desgi_2643, lmf:LMOf2365_1816, lmf:LMOf2365_0474, cpip:CJF12_05165, reh:H16_B1699, btw:BF38_4662, fes:HER31_17020, hmo:HM1_1881, lmf:LMOf2365_1934, lhg:JMUB5056_1365, cni:Calni_0967, lmf:LMOf2365_1391, lmf:LMOf2365_1374, nin:NADRNF5_2114, lmf:LMOf2365_2450, tah:SU86_006860, lmf:LMOf2365_1662, lmf:LMOf2365_0596, pbf:CFX0092_A0187, aalg:AREALGSMS7_04003, aua:M673_18910, eav:EH197_20120, mro:MROS_1678, cgrn:4412665_01849, str:Sterm_3633, lmf:LMOf2365_1597, mrb:Mrub_0480, dal:Dalk_2742, lmo:lmo1985, lmf:LMOf2365_2007, lmf:LMOf2365_2030, lmoq:LM6179_1372, lmf:LMOf2365_1073, lmf:LMOf2365_1712, lmoe:BN418_1176, lmf:LMOf2365_1688, lmog:BN389_20960, setc:CFSAN001921_24510, zdf:AN401_00140, salh:HMF8227_02526, ecp:ECP_2965, lmo:lmo1530, psf:PSE_3210, lmf:LMOf2365_2002, lmf:LMOf2365_1704, lmo:lmo1381, lmf:LMOf2365_1595, lmf:LMOf2365_1594, lmf:LMOf2365_1531, lmoe:BN418_1273, lmf:LMOf2365_1388, hhc:M911_14950, lmf:LMOf2365_1452, lmf:LMOf2365_0928, rpc:RPC_0660, vni:VIBNI_B0047, vni:VIBNI_A1944, lmf:LMOf2365_1983, lmo:lmo1856, alf:CFBP5473_24040, rhj:HZY79_12550, gac:GACE_1504, lmf:LMOf2365_2049, cml:BN424_3470, lmo:lmo1677, lmf:LMOf2365_1390, sta:STHERM_c19760, lmf:LMOf2365_1389, lmp:MUO_05275, lmf:LMOf2365_0829, ahk:NCTC10172_01382